39950.6 (emmamglass/ProbioticsAndWomensHealth): Biotin metabolism
Organism: Dialister pneumosintes
3 reactions and 3 genes.
The model file names no subsystems; reactions are grouped by the subsystem or pathway that their identifiers have in BiGG, VMH, KEGG or MetaCyc, so a group may be only a fragment of its pathway.
The model names genes by KEGG entries, such as wci:WS105_0555. These are probably homologs, not this organism's own genes.

reaction | equation | compartment | EC | gene rule | PMID
rxn00792_c: Biotin:CoA ligase (AMP-forming) | BIOT + ATP => Biotinyl-5-AMP + PPi | cytosol | 6.2.1.11, 6.3.4.10, 6.3.4.11 | wci:WS105_0555 or dpn:BCB69_04100 | -
rxn06864_c: Biotinyl-5'-AMP:apo-[carboxylase] ligase (AMP-forming) | Apo-[carboxylase] + Biotinyl-5-AMP <=> Holo-[carboxylase] + AMP + 2 H+ | cytosol | 6.3.4.10, 6.3.4.11, 6.3.4.15 | wci:WS105_0555 or dpn:BCB69_04100 | -
rxn27785_c: 7,8-Diaminononanoate:carbon-dioxide cyclo-ligase | 7-8-Diaminononanoate + ATP + CO2 => Dethiobiotin + ADP + Phosphate + 3 H+ | cytosol | 6.3.3.3 | dpn:BCB69_01425 | -